Phenylalanine metabolism in Streptococcus pneumoniae GA44378
Subsystem of AGORA2 Streptococcus pneumoniae GA44378, a genome-scale metabolic model of Streptococcus pneumoniae GA44378, version 2.01. It holds 11 reactions and 12 genes.

reaction | equation | compartment | EC | gene rule | PMID
3-deoxy-D-arabino-heptulosonate 7-phosphate synthetase | D-Erythrose 4-phosphate + Water + Phosphoenolpyruvate -> 2-Dehydro-3-deoxy-D-arabino-heptonate 7-phosphate + hydrogenphosphate | cytosol | 4.1.2.15 | unknown genes and (SPAR82_RS11345 or SPAR82_RS11340) | -
3-dehydroquinate synthase | 2-Dehydro-3-deoxy-D-arabino-heptonate 7-phosphate -> 3-Dehydroquinate + hydrogenphosphate | cytosol | 4.2.3.4 | SPAR82_RS09855 | -
3-dehydroquinate dehydratase, irreversible | 3-Dehydroquinate -> 3-Dehydroshikimate + Water | cytosol | 4.2.1.10 | SPAR82_RS09865 | -
shikimate dehydrogenase | 3-Dehydroshikimate + proton + Nicotinamide adenine dinucleotide phosphate - reduced <-> Nicotinamide adenine dinucleotide phosphate + Shikimate | cytosol | 1.1.1.25 | SPAR82_RS09860 | -
shikimate kinase | ATP + Shikimate -> ADP + proton + Shikimate 5-phosphate | cytosol | 2.7.1.71 | 760823.3.1362_1.peg | -
3-phosphoshikimate 1-carboxyvinyltransferase | Phosphoenolpyruvate + Shikimate 5-phosphate <-> 5-O-(1-Carboxyvinyl)-3-phosphoshikimate + hydrogenphosphate | cytosol | 2.5.1.19 | 760823.3.1363_6.peg | -
chorismate synthase | 5-O-(1-Carboxyvinyl)-3-phosphoshikimate -> chorismate + hydrogenphosphate | cytosol | 4.2.3.5 | 760823.3.1366_9.peg | -
chorismate mutase | chorismate -> Prephenate | cytosol | 5.4.99.5 | 760823.3.1208_10.peg | -
L-arogenate:2-oxoglutarate aminotransferase | L-Arogenate + Oxaloacetate <-> L-aspartate + Prephenate | cytosol | 2.6.1.57 | 760823.3.1534_21.peg or 760823.3.38_18.peg | -
prephenate dehydratase | proton + Prephenate -> Carbon dioxide + Water + keto-phenylpyruvate | cytosol | 4.2.1.51 | 760823.3.1361_13.peg | -
Phenylalanine Transaminase | 2-Oxoglutarate + L-phenylalanine <-> L-glutamate + keto-phenylpyruvate | cytosol | 2.6.1.1, 2.6.1.42, 2.6.1.5, 2.6.1.57, 2.6.1.58, 2.6.1.9 | 760823.3.1534_21.peg or 760823.3.38_18.peg | -